44275.5 (emmamglass/PATHGENN): Exchange and demand reactions
Organism: Leptospira interrogans serovar Copenhageni
47 reactions.

Boundary reactions, extracellular, both ways: L-Phenylalanine; Citrulline; L-Methionine; Fe2+; Na+; Folate; Cl-; Adenosine; K+; Citrate; Ca2+; PAN; L-Tyrosine; Co2+; L-Valine; Cytidine; Oxaloacetate; Phosphate; L-Proline; BIOT; Mn2+; Mg; Pyridoxol; L-Leucine; L-Tryptophan; Cytosine; L-Histidine; Nicotinamide; Thiamin; Riboflavin; H+; D-mannose-6-phosphate; H2O; L-Alanine; L-Arginine; L-Asparagine; L-Aspartate; L-Cysteine; L-Glutamine; L-Glutamate; Glycine; L-Isoleucine; L-Lysine; L-Serine; L-Threonine; D-Glucose.

Boundary reactions, cytosol, leaves the system: Biomass.